Path2Models BMID000000142698: N-Glycan biosynthesis
Organism: Corynebacterium ulcerans 809
1 reaction and 1 gene.
The model assigns no subsystems; reactions are grouped by the KEGG pathway of their KEGG reaction, so a group may be only a fragment of its pathway. Arrows are two-way because the pipeline did not curate directions.

reaction | equation | compartment | EC | gene rule | PMID
GDPmannose:dolichyl-phosphate O-beta-D-mannosyltransferase | H(+) + GDP-alpha-D-mannose + Dolichyl phosphate <-> Dolichyl phosphate D-mannose + GDP(2-) | intracellular | 2.4.1.83 | CULC809_RS05515 | -